# Metabolic pathways - Polymorphospora rubra (part 4 of 9)
KEGG pathway pry01100
Organism: Polymorphospora rubra (Prokaryotes > Bacteria > Actinomycetota > Polymorphospora)
Genes are placed on KEGG's reference pathway by orthology. The organism may not use every step.

Pyocyanine biosynthesis, chorismate => pyocyanine (module M00835, partly present)
2) 2-Amino-2-deoxyisochorismate <=> (5S,6S)-6-Amino-5-hydroxycyclohexa-1,3-diene-1-carboxylate. 2-Amino-2-deoxyisochorismate + H2O <=> (5S,6S)-6-Amino-5-hydroxycyclohexa-1,3-diene-1-carboxylate + Pyruvate (R11463, EC 3.3.2.15). Catalysed by trans-2,3-dihydro-3-hydroxyanthranilic acid synthase: phzD1 (Prubr_64680).
3) (5S,6S)-6-Amino-5-hydroxycyclohexa-1,3-diene-1-carboxylate <=> (1R,6S)-6-Amino-5-oxocyclohex-2-ene-1-carboxylate (R09707, EC 5.3.3.17). Catalysed by trans-2,3-dihydro-3-hydroxyanthranilate isomerase: Prubr_32250, phzF (Prubr_54090), phzF1 (Prubr_64730).
4) (1R,6S)-6-Amino-5-oxocyclohex-2-ene-1-carboxylate <=> (1R,5aS,6R)-4a-Hydroxy-1,4,4a,5,5a,6,9,10a-octahydrophenazine-1,6-dicarboxylate. 2 (1R,6S)-6-Amino-5-oxocyclohex-2-ene-1-carboxylate <=> (1R,5aS,6R)-4a-Hydroxy-1,4,4a,5,5a,6,9,10a-octahydrophenazine-1,6-dicarboxylate + H2O (R11568). Catalysed by phenazine biosynthesis protein: phzB2 (Prubr_64720).
5) (1R,5aS,6R)-4a-Hydroxy-1,4,4a,5,5a,6,9,10a-octahydrophenazine-1,6-dicarboxylate <=> (1R,6R)-1,4,5,5a,6,9-Hexahydrophenazine-1,6-dicarboxylate. (1R,5aS,6R)-4a-Hydroxy-1,4,4a,5,5a,6,9,10a-octahydrophenazine-1,6-dicarboxylate <=> (1R,6R)-1,4,5,5a,6,9-Hexahydrophenazine-1,6-dicarboxylate + H2O (R11569). Catalysed by phenazine biosynthesis protein: phzB2.
6) (1R,6R)-1,4,5,5a,6,9-Hexahydrophenazine-1,6-dicarboxylate <=> (1R,10aS)-1,4,10,10a-Tetrahydrophenazine-1-carboxylate. (1R,6R)-1,4,5,5a,6,9-Hexahydrophenazine-1,6-dicarboxylate + Oxygen <=> (1R,10aS)-1,4,10,10a-Tetrahydrophenazine-1-carboxylate + Hydrogen peroxide + CO2 (R11570). Non-enzymatic.
7) (1R,10aS)-1,4,10,10a-Tetrahydrophenazine-1-carboxylate <=> (10aS)-10,10a-Dihydrophenazine-1-carboxylate. (1R,10aS)-1,4,10,10a-Tetrahydrophenazine-1-carboxylate + Oxygen <=> (10aS)-10,10a-Dihydrophenazine-1-carboxylate + Hydrogen peroxide (R11491, EC 1.10.3.16). Catalysed by dihydrophenazinedicarboxylate synthase: phzG2 (Prubr_64710).
8) (10aS)-10,10a-Dihydrophenazine-1-carboxylate <=> 5,10-Dihydrophenazine-1-carboxylate (R11576). Non-enzymatic.
9) 5,10-Dihydrophenazine-1-carboxylate <=> Phenazine-1-carboxylate. 5,10-Dihydrophenazine-1-carboxylate + Oxygen <=> Phenazine-1-carboxylate + Hydrogen peroxide (R11577). Non-enzymatic.
10) Phenazine-1-carboxylate <=> 5-Methylphenazine-1-carboxylate. S-Adenosyl-L-methionine + Phenazine-1-carboxylate + H+ <=> S-Adenosyl-L-homocysteine + 5-Methylphenazine-1-carboxylate (R11533, EC 2.1.1.327). Catalysed by phenazine-1-carboxylate N-methyltransferase: Prubr_64750.
11) 5-Methylphenazine-1-carboxylate <=> Pyocyanine. Reaction R11346. No gene is listed for this step.

Heme biosynthesis, bacteria, glutamyl-tRNA => coproporphyrin III => heme (module M00926, partly present)
1) L-Glutamyl-tRNA(Glu) <=> (S)-4-Amino-5-oxopentanoate. Reaction R04109 (hemA), as in step 1 of module M00846.
2) (S)-4-Amino-5-oxopentanoate <=> 5-Aminolevulinate. Reaction R02272 (hemL), as in step 2 of module M00846.
3) 5-Aminolevulinate <=> Porphobilinogen. Reaction R00036 (hemB), as in step 3 of module M00846.
4) Porphobilinogen <=> Hydroxymethylbilane. Reaction R00084 (hemC), as in step 4 of module M00846.
5) Hydroxymethylbilane <=> Uroporphyrinogen III. Reaction R03165 (Prubr_09470, Prubr_15490, hemD), as in step 5 of module M00846.
6) Uroporphyrinogen III <=> Coproporphyrinogen III. Reaction R03197. No gene is listed for this step.
7) Coproporphyrinogen III <=> Coproporphyrin III. Reaction R04178. No gene is listed for this step.
8) Coproporphyrin III <=> Fe-coproporphyrin III. Fe-coproporphyrin III + 2 H+ <=> Coproporphyrin III + Fe2+ (R11329, EC 4.99.1.9). Catalysed by protoporphyrin/coproporphyrin ferrochelatase: hemH.
9) Fe-coproporphyrin III <=> Heme. Fe-coproporphyrin III + 2 Hydrogen peroxide <=> Heme + 2 CO2 + 4 H2O (R11522, EC 1.3.98.5). Catalysed by hydrogen peroxide-dependent heme synthase: Prubr_42290.

NAD biosynthesis, tryptophan => quinolinate => NAD (module M00912, partly present)
1) L-Tryptophan <=> L-Formylkynurenine. L-Tryptophan + Oxygen <=> L-Formylkynurenine (R00678, EC 1.13.11.11). Catalysed by tryptophan 2,3-dioxygenase: kynA_1 (Prubr_27940), kynA_2 (Prubr_59190).
2) L-Formylkynurenine <=> L-Kynurenine. Reaction R01959. No gene is listed for this step.
3) L-Kynurenine <=> 3-Hydroxy-L-kynurenine. L-Kynurenine + Oxygen + NADPH + H+ <=> 3-Hydroxy-L-kynurenine + NADP+ + H2O (R01960, EC 1.14.13.9). Catalysed by kynurenine 3-monooxygenase: kmo_1 (Prubr_41060), kmo_2 (Prubr_59210).
4) 3-Hydroxy-L-kynurenine <=> 3-Hydroxyanthranilate. 3-Hydroxy-L-kynurenine + H2O <=> 3-Hydroxyanthranilate + L-Alanine (R02668, EC 3.7.1.3). Catalysed by kynureninase: kynU_2 (Prubr_59200).
5) 3-Hydroxyanthranilate <=> 2-Amino-3-carboxymuconate semialdehyde. 3-Hydroxyanthranilate + Oxygen <=> 2-Amino-3-carboxymuconate semialdehyde (R02665, EC 1.13.11.6). Catalysed by 3-hydroxyanthranilate 3,4-dioxygenase: nbaC (Prubr_59280).
6) 2-Amino-3-carboxymuconate semialdehyde <=> Quinolinate. Quinolinate + H2O <=> 2-Amino-3-carboxymuconate semialdehyde (R04293). Non-enzymatic.
7) Quinolinate <=> Nicotinate D-ribonucleotide. Reaction R03348 (Prubr_30110), as in step 3 of module M00115.
8) Nicotinate D-ribonucleotide <=> Deamino-NAD+. Reaction R03005 (nadD), as in step 4 of module M00115.
9) Deamino-NAD+ <=> NAD+. Reaction R00257 (Prubr_05520), as in step 5 of module M00115.

Shikimate pathway, phosphoenolpyruvate + erythrose-4P => chorismate (module M00022, partly present)
1) Phosphoenolpyruvate + D-Erythrose 4-phosphate <=> 2-Dehydro-3-deoxy-D-arabino-heptonate 7-phosphate. Phosphoenolpyruvate + D-Erythrose 4-phosphate + H2O <=> 2-Dehydro-3-deoxy-D-arabino-heptonate 7-phosphate + Orthophosphate (R01826, EC 2.5.1.54). Catalysed by 3-deoxy-7-phosphoheptulonate synthase: aroF_1 (Prubr_04350), aroF_2 (Prubr_09980), Prubr_64670.
2) 2-Dehydro-3-deoxy-D-arabino-heptonate 7-phosphate <=> 3-Dehydroquinate. 2-Dehydro-3-deoxy-D-arabino-heptonate 7-phosphate <=> 3-Dehydroquinate + Orthophosphate (R03083, EC 4.2.3.4). Catalysed by 3-dehydroquinate synthase: aroB (Prubr_48910).
3) 3-Dehydroquinate <=> 3-Dehydroshikimate. 3-Dehydroquinate <=> 3-Dehydroshikimate + H2O (R03084, EC 4.2.1.10). Catalysed by 3-dehydroquinate dehydratase II: aroQ (Prubr_48920).
4) 3-Dehydroshikimate <=> Shikimate. Reaction R02413. No gene is listed for this step.
5) Shikimate <=> Shikimate 3-phosphate. ATP + Shikimate <=> ADP + Shikimate 3-phosphate (R02412, EC 2.7.1.71). Catalysed by shikimate kinase: aroK (Prubr_48890).
6) Shikimate 3-phosphate <=> 5-O-(1-Carboxyvinyl)-3-phosphoshikimate. Phosphoenolpyruvate + Shikimate 3-phosphate <=> Orthophosphate + 5-O-(1-Carboxyvinyl)-3-phosphoshikimate (R03460, EC 2.5.1.19). Catalysed by 3-phosphoshikimate 1-carboxyvinyltransferase: aroA1 (Prubr_35460), aroA (Prubr_56720).
7) 5-O-(1-Carboxyvinyl)-3-phosphoshikimate <=> Chorismate. 5-O-(1-Carboxyvinyl)-3-phosphoshikimate <=> Chorismate + Orthophosphate (R01714, EC 4.2.3.5). Catalysed by chorismate synthase: aroC (Prubr_48880).

Tryptophan biosynthesis, chorismate => tryptophan (module M00023, partly present)
1) Chorismate <=> Anthranilate. Chorismate + Ammonia <=> Anthranilate + Pyruvate + H2O (R00985, EC 4.1.3.27). Catalysed by anthranilate synthase component I: Prubr_03360. Alternatively: Chorismate + L-Glutamine <=> Anthranilate + Pyruvate + L-Glutamate (R00986, EC 4.1.3.27). Catalysed by anthranilate synthase component I: Prubr_03360.
2) Anthranilate <=> N-(5-Phospho-D-ribosyl)anthranilate. N-(5-Phospho-D-ribosyl)anthranilate + Diphosphate <=> Anthranilate + 5-Phospho-alpha-D-ribose 1-diphosphate (R01073, EC 2.4.2.18). Catalysed by anthranilate phosphoribosyltransferase: trpD (Prubr_04740).
3) N-(5-Phospho-D-ribosyl)anthranilate <=> 1-(2-Carboxyphenylamino)-1-deoxy-D-ribulose 5-phosphate (R03509, EC 5.3.1.24). Catalysed by phosphoribosyl isomerase A: hisA.
4) 1-(2-Carboxyphenylamino)-1-deoxy-D-ribulose 5-phosphate <=> Indoleglycerol phosphate. 1-(2-Carboxyphenylamino)-1-deoxy-D-ribulose 5-phosphate <=> Indoleglycerol phosphate + CO2 + H2O (R03508, EC 4.1.1.48). Catalysed by indole-3-glycerol phosphate synthase: trpC (Prubr_03290).
5) Indoleglycerol phosphate <=> L-Tryptophan. L-Serine + Indoleglycerol phosphate <=> L-Tryptophan + D-Glyceraldehyde 3-phosphate + H2O (R02722, EC 4.2.1.20). Catalysed by tryptophan synthase alpha chain: trpA (Prubr_03270); tryptophan synthase beta chain: trpB_1 (Prubr_03280); tryptophan synthase beta chain: trpB_2 (Prubr_44580).

De novo pyrimidine biosynthesis, glutamine (+ PRPP) => UMP (module M00051, partly present)
1) L-Glutamine <=> Carbamoyl phosphate. Reaction R00575 (carB, carA), as in step 2 of module M00978.
2) Carbamoyl phosphate <=> N-Carbamoyl-L-aspartate. Carbamoyl phosphate + L-Aspartate <=> Orthophosphate + N-Carbamoyl-L-aspartate (R01397, EC 2.1.3.2). Catalysed by aspartate carbamoyltransferase catalytic subunit: pyrB (Prubr_48970).
3) N-Carbamoyl-L-aspartate <=> (S)-Dihydroorotate. (S)-Dihydroorotate + H2O <=> N-Carbamoyl-L-aspartate (R01993, EC 3.5.2.3). Catalysed by dihydroorotase: pyrC_1 (Prubr_48980), pyrC_2 (Prubr_70400).
4) (S)-Dihydroorotate <=> Orotate. (S)-Dihydroorotate + Quinone <=> Orotate + Hydroquinone (R01868, EC 1.3.5.2). Catalysed by dihydroorotate dehydrogenase: pyrD (Prubr_49010).
5) Orotate + 5-Phospho-alpha-D-ribose 1-diphosphate <=> Orotidine 5'-phosphate. Orotidine 5'-phosphate + Diphosphate <=> Orotate + 5-Phospho-alpha-D-ribose 1-diphosphate (R01870, EC 2.4.2.10). Catalysed by orotate phosphoribosyltransferase: pyrE_1 (Prubr_23710), pyrE_2 (Prubr_68620).
6) Orotidine 5'-phosphate <=> UMP. Orotidine 5'-phosphate <=> UMP + CO2 (R00965, EC 4.1.1.23). Catalysed by orotidine-5'-phosphate decarboxylase: pyrF (Prubr_49030).

Tryptophan metabolism, tryptophan => kynurenine => 2-aminomuconate (module M00038, partly present)
1) L-Tryptophan <=> L-Formylkynurenine. Reaction R00678 (kynA_1, kynA_2), as in step 1 of module M00912.
2) L-Formylkynurenine <=> L-Kynurenine. Reaction R01959. No gene is listed for this step.
3) L-Kynurenine <=> 3-Hydroxy-L-kynurenine. Reaction R01960 (kmo_1, kmo_2), as in step 3 of module M00912.
4) 3-Hydroxy-L-kynurenine <=> 3-Hydroxyanthranilate. Reaction R02668 (kynU_2), as in step 4 of module M00912.
5) 3-Hydroxyanthranilate <=> 2-Amino-3-carboxymuconate semialdehyde. Reaction R02665 (nbaC), as in step 5 of module M00912.
6) 2-Amino-3-carboxymuconate semialdehyde <=> 2-Aminomuconate semialdehyde. 2-Amino-3-carboxymuconate semialdehyde <=> 2-Aminomuconate semialdehyde + CO2 (R04323, EC 4.1.1.45). Catalysed by aminocarboxymuconate-semialdehyde decarboxylase: Prubr_59290.
7) 2-Aminomuconate semialdehyde <=> 2-Aminomuconate. 2-Aminomuconate semialdehyde + NAD+ + H2O <=> 2-Aminomuconate + H+ + NADH (R03889, EC 1.2.1.32). Catalysed by aminomuconate-semialdehyde/2-hydroxymuconate-6-semialdehyde dehydrogenase: Prubr_10630, Prubr_59220.

F420 biosynthesis, archaea (module M00378, partly present)
1) 5-Amino-6-(1-D-ribitylamino)uracil <=> 5-Amino-5-(4-hydroxybenzyl)-6-(D-ribitylimino)-5,6-dihydrouracil. 5-Amino-6-(1-D-ribitylamino)uracil + L-Tyrosine + S-Adenosyl-L-methionine <=> 5-Amino-5-(4-hydroxybenzyl)-6-(D-ribitylimino)-5,6-dihydrouracil + Iminoglycine + L-Methionine + 5'-Deoxyadenosine (R12161, EC 2.5.1.147). Catalysed by FO synthase: fbiC (Prubr_13790).
2) 5-Amino-5-(4-hydroxybenzyl)-6-(D-ribitylimino)-5,6-dihydrouracil <=> 7,8-Didemethyl-8-hydroxy-5-deazariboflavin. 5-Amino-5-(4-hydroxybenzyl)-6-(D-ribitylimino)-5,6-dihydrouracil + S-Adenosyl-L-methionine <=> 7,8-Didemethyl-8-hydroxy-5-deazariboflavin + Ammonia + L-Methionine + 5'-Deoxyadenosine (R12162, EC 4.3.1.32). Catalysed by FO synthase: fbiC.
3) New starting compound: (2S)-2-Phospholactate <=> (2S)-Lactyl-2-diphospho-5'-guanosine. (2S)-2-Phospholactate + GTP <=> (2S)-Lactyl-2-diphospho-5'-guanosine + Diphosphate (R09397, EC 2.7.7.68). Catalysed by 2-phospho-L-lactate/phosphoenolpyruvate guanylyltransferase: Prubr_39480.
4) (2S)-Lactyl-2-diphospho-5'-guanosine + 7,8-Didemethyl-8-hydroxy-5-deazariboflavin <=> Coenzyme F420-0. 7,8-Didemethyl-8-hydroxy-5-deazariboflavin + (2S)-Lactyl-2-diphospho-5'-guanosine <=> Coenzyme F420-0 + GMP (R09398, EC 2.7.8.28). Catalysed by LPPG:FO 2-phospho-L-lactate transferase: cofD (Prubr_13810).
5) Coenzyme F420-0 <=> Coenzyme F420-1. Coenzyme F420-0 + GTP + L-Glutamate <=> Coenzyme F420-1 + GDP + Orthophosphate (R09399, EC 6.3.2.31). Catalysed by coenzyme F420-0:L-glutamate ligase / coenzyme F420-1:gamma-L-glutamate ligase: Prubr_13820.
6) Coenzyme F420-1 <=> Coenzyme F420. Coenzyme F420-1 + GTP + L-Glutamate <=> Coenzyme F420 + GDP + Orthophosphate (R09400, EC 6.3.2.34). Catalysed by coenzyme F420-0:L-glutamate ligase / coenzyme F420-1:gamma-L-glutamate ligase: Prubr_13820.

Phenylacetate degradation, phenylaxetate => acetyl-CoA/succinyl-CoA (module M00878, partly present)
1) Phenylacetic acid <=> Phenylacetyl-CoA. Reaction R02539. No gene is listed for this step.
2) Phenylacetyl-CoA <=> 2-(1,2-Epoxy-1,2-dihydrophenyl)acetyl-CoA. Phenylacetyl-CoA + Oxygen + NADPH + H+ <=> 2-(1,2-Epoxy-1,2-dihydrophenyl)acetyl-CoA + H2O + NADP+ (R09838, EC 1.14.13.149). Catalysed by ring-1,2-phenylacetyl-CoA epoxidase subunit PaaA: paaA (Prubr_22180); ring-1,2-phenylacetyl-CoA epoxidase subunit PaaB: paaB (Prubr_22170); ring-1,2-phenylacetyl-CoA epoxidase subunit PaaC: paaC (Prubr_22160); ring-1,2-phenylacetyl-CoA epoxidase subunit PaaD: paaD (Prubr_22150); ring-1,2-phenylacetyl-CoA epoxidase subunit PaaE: paaE (Prubr_22140).
3) 2-(1,2-Epoxy-1,2-dihydrophenyl)acetyl-CoA <=> 2-Oxepin-2(3H)-ylideneacetyl-CoA (R09837, EC 5.3.3.18). Catalysed by 2-(1,2-epoxy-1,2-dihydrophenyl)acetyl-CoA isomerase: paaG_2 (Prubr_32140), Prubr_43170, Prubr_58340.
4) 2-Oxepin-2(3H)-ylideneacetyl-CoA <=> 3-Oxo-5,6-dehydrosuberyl-CoA semialdehyde. Reaction R09836. No gene is listed for this step.
5) 3-Oxo-5,6-dehydrosuberyl-CoA semialdehyde <=> 3-Oxo-5,6-dehydrosuberyl-CoA. Reaction R09820. No gene is listed for this step.
6) 3-Oxo-5,6-dehydrosuberyl-CoA <=> 5-Carboxy-2-pentenoyl-CoA. 3-Oxo-5,6-dehydrosuberyl-CoA + CoA <=> 5-Carboxy-2-pentenoyl-CoA + Acetyl-CoA (R09839, EC 2.3.1.223). Catalysed by 2-(1,2-epoxy-1,2-dihydrophenyl)acetyl-CoA isomerase: paaG_2, Prubr_43170, Prubr_58340.
7) 5-Carboxy-2-pentenoyl-CoA <=> (3S)-3-Hydroxyadipyl-CoA. 5-Carboxy-2-pentenoyl-CoA + H2O <=> (3S)-3-Hydroxyadipyl-CoA (R06942, EC 4.2.1.17). Catalysed by enoyl-CoA hydratase: paaG_3, Prubr_44040; 3-hydroxyacyl-CoA dehydrogenase / enoyl-CoA hydratase / 3-hydroxybutyryl-CoA epimerase: Prubr_74230.
8) (3S)-3-Hydroxyadipyl-CoA <=> 3-Oxoadipyl-CoA. (3S)-3-Hydroxyadipyl-CoA + NAD+ <=> 3-Oxoadipyl-CoA + NADH + H+ (R06941, EC 1.1.1.157, 1.1.1.35). Catalysed by 3-hydroxybutyryl-CoA dehydrogenase: Prubr_23210, Prubr_37790, paaH (Prubr_37920), Prubr_50200, Prubr_50210, Prubr_50280; 3-hydroxyacyl-CoA dehydrogenase / enoyl-CoA hydratase / 3-hydroxybutyryl-CoA epimerase: Prubr_74230.
9) 3-Oxoadipyl-CoA <=> Succinyl-CoA. Succinyl-CoA + Acetyl-CoA <=> CoA + 3-Oxoadipyl-CoA (R00829, EC 2.3.1.16). Catalysed by acetyl-CoA acyltransferase: fadA_1, fadA_2, Prubr_43130.

Thiamine biosynthesis, prokaryotes, AIR (+ DXP/glycine) => TMP/TPP (module M00895, partly present)
1) Sulfur-carrier protein <=> Adenylyl-[sulfur-carrier protein]. Reaction R07459. No gene is listed for this step.
2) Adenylyl-[sulfur-carrier protein] <=> Thiocarboxy-[sulfur-carrier protein]. Reaction R07461. No gene is listed for this step.
3) New starting compound: Glycine <=> Iminoglycine. Glycine + Oxygen <=> Iminoglycine + Hydrogen peroxide (R07463, EC 1.4.3.19). Catalysed by glycine oxidase: thiO (Prubr_15660), Prubr_36940.
4) 1-Deoxy-D-xylulose 5-phosphate + Iminoglycine + Thiocarboxy-[sulfur-carrier protein] <=> 2-[(2R,5Z)-2-Carboxy-4-methylthiazol-5(2H)-ylidene]ethyl phosphate. 1-Deoxy-D-xylulose 5-phosphate + Iminoglycine + Thiocarboxy-[sulfur-carrier protein] <=> 2-[(2R,5Z)-2-Carboxy-4-methylthiazol-5(2H)-ylidene]ethyl phosphate + Sulfur-carrier protein + 2 H2O (R10247, EC 2.8.1.10). Catalysed by thiazole synthase: thiG (Prubr_15640).
5) 2-[(2R,5Z)-2-Carboxy-4-methylthiazol-5(2H)-ylidene]ethyl phosphate <=> 2-(2-Carboxy-4-methylthiazol-5-yl)ethyl phosphate. Reaction R09977. No gene is listed for this step.
6) New starting compound: Aminoimidazole ribotide <=> 4-Amino-2-methyl-5-(phosphooxymethyl)pyrimidine. Aminoimidazole ribotide + S-Adenosyl-L-methionine <=> 4-Amino-2-methyl-5-(phosphooxymethyl)pyrimidine + 5'-Deoxyadenosine + L-Methionine + Formate + CO (R03472, EC 4.1.99.17). Catalysed by phosphomethylpyrimidine synthase: thiC (Prubr_15620).
7) 4-Amino-2-methyl-5-(phosphooxymethyl)pyrimidine <=> 4-Amino-5-hydroxymethyl-2-methylpyrimidine diphosphate. ATP + 4-Amino-2-methyl-5-(phosphooxymethyl)pyrimidine <=> ADP + 4-Amino-5-hydroxymethyl-2-methylpyrimidine diphosphate (R04509, EC 2.7.4.7). Catalysed by hydroxymethylpyrimidine/phosphomethylpyrimidine kinase: Prubr_22800.
8) 4-Amino-5-hydroxymethyl-2-methylpyrimidine diphosphate + 2-(2-Carboxy-4-methylthiazol-5-yl)ethyl phosphate <=> Thiamin monophosphate. 4-Amino-5-hydroxymethyl-2-methylpyrimidine diphosphate + 2-(2-Carboxy-4-methylthiazol-5-yl)ethyl phosphate <=> Thiamin monophosphate + Diphosphate + CO2 (R10712, EC 2.5.1.3). Catalysed by thiamine-phosphate pyrophosphorylase: thiE (Prubr_15630), Prubr_15670.
9) Thiamin monophosphate <=> Thiamin diphosphate. ATP + Thiamin monophosphate <=> ADP + Thiamin diphosphate (R00617, EC 2.7.4.16). Catalysed by thiamine-monophosphate kinase: thiL (Prubr_39560).

Ubiquinone biosynthesis, prokaryotes, chorismate (+ polyprenyl-PP) => ubiquinol (module M00117, partly present)
1) Chorismate <=> 4-Hydroxybenzoate. Reaction R01302. No gene is listed for this step.
2) 4-Hydroxybenzoate + all-trans-Polyprenyl diphosphate <=> 4-Hydroxy-3-polyprenylbenzoate. all-trans-Polyprenyl diphosphate + 4-Hydroxybenzoate <=> 4-Hydroxy-3-polyprenylbenzoate + Diphosphate (R05000, EC 2.5.1.39). Catalysed by 4-hydroxybenzoate polyprenyltransferase: ubiA (Prubr_22450).
3) 4-Hydroxy-3-polyprenylbenzoate <=> 2-Polyprenylphenol. 2-Polyprenylphenol + CO2 <=> 4-Hydroxy-3-polyprenylbenzoate (R04985, EC 4.1.1.98). Catalysed by 4-hydroxy-3-polyprenylbenzoate decarboxylase: Prubr_22460; flavin prenyltransferase: ubiX (Prubr_22430).
4) 2-Polyprenylphenol <=> 2-Polyprenyl-6-hydroxyphenol. Reaction R08768. No gene is listed for this step.
5) 2-Polyprenyl-6-hydroxyphenol <=> 2-Polyprenyl-6-methoxyphenol. 2-Polyprenyl-6-hydroxyphenol + S-Adenosyl-L-methionine <=> 2-Polyprenyl-6-methoxyphenol + S-Adenosyl-L-homocysteine (R08769, EC 2.1.1.222). Catalysed by 2-polyprenyl-6-hydroxyphenyl methylase / 3-demethylubiquinone-9 3-methyltransferase: Prubr_30250.
6) 2-Polyprenyl-6-methoxyphenol <=> 2-Methoxy-6-all-trans-polyprenyl-1,4-benzoquinol. Reaction R12658. No gene is listed for this step.
7) 2-Methoxy-6-all-trans-polyprenyl-1,4-benzoquinol <=> 5-Methoxy-2-methyl-3-(all-trans-polyprenyl)benzene-1,4-diol. S-Adenosyl-L-methionine + 2-Methoxy-6-all-trans-polyprenyl-1,4-benzoquinol <=> S-Adenosyl-L-homocysteine + 5-Methoxy-2-methyl-3-(all-trans-polyprenyl)benzene-1,4-diol (R09737, EC 2.1.1.201). Catalysed by demethylmenaquinone methyltransferase / 2-methoxy-6-polyprenyl-1,4-benzoquinol methylase: menG (Prubr_22100).
8) 5-Methoxy-2-methyl-3-(all-trans-polyprenyl)benzene-1,4-diol <=> 3-Demethylubiquinol. Reaction R12067. No gene is listed for this step.
9) 3-Demethylubiquinol <=> Ubiquinol. S-Adenosyl-L-methionine + 3-Demethylubiquinol <=> S-Adenosyl-L-homocysteine + Ubiquinol (R12657, EC 2.1.1.64). Catalysed by 2-polyprenyl-6-hydroxyphenyl methylase / 3-demethylubiquinone-9 3-methyltransferase: Prubr_30250.

Methylcitrate cycle (module M00982, partly present)
1) Oxaloacetate + Propanoyl-CoA <=> 2-Methylcitrate. Reaction R00931. No gene is listed for this step.
2) 2-Methylcitrate <=> 2-Methyl-trans-aconitate. Reaction R11263. No gene is listed for this step.
3) 2-Methyl-trans-aconitate <=> (Z)-But-2-ene-1,2,3-tricarboxylate. Reaction R11264. No gene is listed for this step.
4) (Z)-But-2-ene-1,2,3-tricarboxylate <=> (2S,3R)-3-Hydroxybutane-1,2,3-tricarboxylate. (2S,3R)-3-Hydroxybutane-1,2,3-tricarboxylate <=> (Z)-But-2-ene-1,2,3-tricarboxylate + H2O (R04425, EC 4.2.1.99). Catalysed by aconitate hydratase A / 2-methylisocitrate dehydratase: Prubr_02000.
5) (2S,3R)-3-Hydroxybutane-1,2,3-tricarboxylate <=> Succinate. (2S,3R)-3-Hydroxybutane-1,2,3-tricarboxylate <=> Pyruvate + Succinate (R00409, EC 4.1.3.30). Catalysed by isocitrate/methylisocitrate lyase: aceA.
6) Succinate <=> Fumarate. Reaction R02164 (sdhA_1, sdhA_2, Prubr_34640, sdhB, sdhC), as in step 8 of module M00009.
7) Fumarate <=> (S)-Malate. Reaction R01082 (Prubr_30420, fumC), as in step 9 of module M00009.
8) (S)-Malate <=> Oxaloacetate. Reaction R00342 (mdh), as in step 10 of module M00009.

Pyrimidine degradation, uracil => beta-alanine, thymine => 3-aminoisobutanoate (module M00046, partly present)
1) Uracil <=> 5,6-Dihydrouracil. Reaction R00978 or R00977. No gene is listed for this step.
2) 5,6-Dihydrouracil <=> 3-Ureidopropionate. 5,6-Dihydrouracil + H2O <=> 3-Ureidopropionate (R02269, EC 3.5.2.2). Catalysed by dihydropyrimidinase: hydA (Prubr_69000).
3) 3-Ureidopropionate <=> beta-Alanine. 3-Ureidopropionate + H2O <=> beta-Alanine + CO2 + Ammonia (R00905, EC 3.5.1.6). Catalysed by beta-ureidopropionase: Prubr_69010; beta-ureidopropionase / N-carbamoyl-L-amino-acid hydrolase: Prubr_12170.
4) New starting compound: Thymine <=> (R)-5,6-Dihydrothymine. Reaction R01415 or R11026. No gene is listed for this step.
5) (R)-5,6-Dihydrothymine <=> (R)-3-Ureidoisobutyrate. (R)-5,6-Dihydrothymine + H2O <=> (R)-3-Ureidoisobutyrate (R03055, EC 3.5.2.2). Catalysed by dihydropyrimidinase: hydA.
6) (R)-3-Ureidoisobutyrate <=> (R)-3-Amino-2-methylpropanoate. (R)-3-Ureidoisobutyrate + H2O <=> (R)-3-Amino-2-methylpropanoate + CO2 + Ammonia (R04666, EC 3.5.1.6). Catalysed by beta-ureidopropionase: Prubr_69010; beta-ureidopropionase / N-carbamoyl-L-amino-acid hydrolase: Prubr_12170.

Tyrosine degradation, tyrosine => homogentisate (module M00044, partly present)
1) L-Tyrosine <=> 3-(4-Hydroxyphenyl)pyruvate. L-Tyrosine + 2-Oxoglutarate <=> 3-(4-Hydroxyphenyl)pyruvate + L-Glutamate (R00734, EC 2.6.1.9). Catalysed by histidinol-phosphate aminotransferase: hisC, Prubr_09100, pat_1, pat_2, pat_3.
2) 3-(4-Hydroxyphenyl)pyruvate <=> Homogentisate. 3-(4-Hydroxyphenyl)pyruvate + Oxygen <=> Homogentisate + CO2 (R02521, EC 1.13.11.27). Catalysed by 4-hydroxyphenylpyruvate dioxygenase: Prubr_69690.
3) Homogentisate <=> 4-Maleylacetoacetate. Homogentisate + Oxygen <=> 4-Maleylacetoacetate (R02519, EC 1.13.11.5). Catalysed by homogentisate 1,2-dioxygenase: hmgA (Prubr_30340).
4) 4-Maleylacetoacetate <=> 4-Fumarylacetoacetate. Reaction R03181. No gene is listed for this step.
5) 4-Fumarylacetoacetate <=> Acetoacetate + Fumarate. Acetoacetate + Fumarate <=> 4-Fumarylacetoacetate + H2O (R01364, EC 3.7.1.2). Catalysed by fumarylacetoacetase: Prubr_30360.

Pantothenate biosynthesis, valine/L-aspartate => pantothenate (module M00119, partly present)
1) L-Valine <=> 3-Methyl-2-oxobutanoic acid. Reaction R01214 (ilvE1), as in step 5 of module M00019.
2) 3-Methyl-2-oxobutanoic acid <=> 2-Dehydropantoate. 5,10-Methylenetetrahydrofolate + 3-Methyl-2-oxobutanoic acid + H2O <=> Tetrahydrofolate + 2-Dehydropantoate (R01226, EC 2.1.2.11). Catalysed by 3-methyl-2-oxobutanoate hydroxymethyltransferase: panB (Prubr_05530).
3) 2-Dehydropantoate <=> (R)-Pantoate. Reaction R02472. No gene is listed for this step.
4) New starting compound: L-Aspartate <=> beta-Alanine. L-Aspartate <=> beta-Alanine + CO2 (R00489, EC 4.1.1.11). Catalysed by aspartate 1-decarboxylase: panD_1 (Prubr_30080), panD_2 (Prubr_62220).
5) (R)-Pantoate + beta-Alanine <=> Pantothenate. ATP + (R)-Pantoate + beta-Alanine <=> AMP + Diphosphate + Pantothenate (R02473, EC 6.3.2.1). Catalysed by pantoate--beta-alanine ligase: panC (Prubr_30070).

Trehalose biosynthesis, D-glucose-1P => trehalose (module M00565, partly present)
1) D-Glucose 1-phosphate <=> ADP-glucose. Reaction R00948. No gene is listed for this step.
2) ADP-glucose <=> Amylose. Reaction R02421. No gene is listed for this step.
3) Amylose <=> Starch. Reaction R02110 (glgB), as in step 5 of module M00854.
4) Starch <=> Maltodextrin. Starch + n H2O <=> (n+1) Maltodextrin (R11261, EC 3.2.1.68). Catalysed by isoamylase: glgX (Prubr_69290).
5) Maltodextrin <=> 1-alpha-D-[(1->4)-alpha-D-Glucosyl](n-1)-alpha-D-glucopyranoside (R01824, EC 5.4.99.15). Catalysed by (1->4)-alpha-D-glucan 1-alpha-D-glucosylmutase: treY (Prubr_69280).
6) 1-alpha-D-[(1->4)-alpha-D-Glucosyl](n-1)-alpha-D-glucopyranoside <=> alpha,alpha-Trehalose. 1-alpha-D-[(1->4)-alpha-D-Glucosyl](n-1)-alpha-D-glucopyranoside + H2O <=> alpha,alpha-Trehalose + Maltodextrin (R11256, EC 3.2.1.141). Catalysed by maltooligosyltrehalose trehalohydrolase: Prubr_69270.

Fatty acid biosynthesis, initiation (module M00082, partly present)
1) Acetyl-CoA <=> Malonyl-CoA. ATP + Acetyl-CoA + HCO3- <=> ADP + Orthophosphate + Malonyl-CoA (R00742, EC 6.4.1.2). Catalysed by acetyl-CoA carboxylase, biotin carboxylase subunit: Prubr_24650, Prubr_24660; acetyl-CoA carboxylase biotin carboxyl carrier protein: Prubr_35530; acetyl-CoA/propionyl-CoA/long-chain acyl-CoA carboxylase, biotin carboxylase, biotin carboxyl carrier protein: Prubr_34060.
2) Malonyl-CoA <=> Malonyl-[acyl-carrier protein]. Malonyl-CoA + Acyl-carrier protein <=> CoA + Malonyl-[acyl-carrier protein] (R01626, EC 2.3.1.39). Catalysed by [acyl-carrier-protein] S-malonyltransferase: Prubr_06100.
3) From the substrate of step 1: Acetyl-CoA <=> Acetyl-[acyl-carrier protein]. Reaction R01624. No gene is listed for this step.
4) Acetyl-[acyl-carrier protein] + Malonyl-[acyl-carrier protein] <=> Acetoacetyl-[acp]. Acetyl-[acyl-carrier protein] + Malonyl-[acyl-carrier protein] <=> Acetoacetyl-[acp] + CO2 + Acyl-carrier protein (R04355, EC 2.3.1.179). Catalysed by 3-oxoacyl-[acyl-carrier-protein] synthase II: fabF (Prubr_06130).
- Alternative to steps 3-4: Acetyl-CoA + Malonyl-[acyl-carrier protein] <=> Acetoacetyl-[acp]. Acetyl-CoA + Malonyl-[acyl-carrier protein] <=> Acetoacetyl-[acp] + CoA + CO2 (R10707, EC 2.3.1.180). Catalysed by 3-oxoacyl-[acyl-carrier-protein] synthase III: Prubr_06110, Prubr_52620.

Molybdenum cofactor biosynthesis, GTP => molybdenum cofactor (module M00880, partly present)
1) GTP <=> (8S)-3',8-Cyclo-7,8-dihydroguanosine 5'-triphosphate. GTP + S-Adenosyl-L-methionine + Reduced acceptor <=> (8S)-3',8-Cyclo-7,8-dihydroguanosine 5'-triphosphate + 5'-Deoxyadenosine + L-Methionine + Acceptor (R09394, EC 4.1.99.22). Catalysed by GTP 3',8-cyclase: moaA (Prubr_25580).
2) (8S)-3',8-Cyclo-7,8-dihydroguanosine 5'-triphosphate <=> Precursor Z. (8S)-3',8-Cyclo-7,8-dihydroguanosine 5'-triphosphate + H2O <=> Precursor Z + Diphosphate (R11372, EC 4.6.1.17). Catalysed by cyclic pyranopterin monophosphate synthase: moaC (Prubr_25400).
3) Precursor Z <=> Molybdopterin. Precursor Z + 2 Thiocarboxy-[sulfur-carrier protein] <=> Molybdopterin + 2 Sulfur-carrier protein (R09395, EC 2.8.1.12). Catalysed by molybdopterin synthase catalytic subunit: moaE (Prubr_25430).
4) Molybdopterin <=> Adenylated molybdopterin. Reaction R09726. No gene is listed for this step.
5) Adenylated molybdopterin <=> Molybdoenzyme molybdenum cofactor. Adenylated molybdopterin + Molybdate <=> Molybdoenzyme molybdenum cofactor + AMP + H2O (R09735, EC 2.10.1.1). Catalysed by molybdopterin molybdotransferase: Prubr_25420, moeA (Prubr_32650).

Adenine ribonucleotide degradation, AMP => Urate (module M00958, partly present)
1) AMP <=> IMP. Reaction R00181. No gene is listed for this step.
2) IMP <=> Inosine. IMP + H2O <=> Inosine + Orthophosphate (R01126, EC 3.1.3.5). Catalysed by 5'-nucleotidase: Prubr_20580; 5'-nucleotidase: Prubr_01720; 5'/3'-nucleotidase: surE (Prubr_71010).
3) From the substrate of step 1: AMP <=> Adenosine. AMP + H2O <=> Adenosine + Orthophosphate (R00183, EC 3.1.3.5). Catalysed by 5'-nucleotidase: Prubr_20580; 5'-nucleotidase: Prubr_01720; 5'/3'-nucleotidase: surE.
4) Adenosine <=> Inosine. Adenosine + H2O <=> Inosine + Ammonia (R01560, EC 3.5.4.4). Catalysed by adenosine deaminase: add1 (Prubr_33630).
5) Inosine <=> Hypoxanthine. Inosine + Orthophosphate <=> Hypoxanthine + alpha-D-Ribose 1-phosphate (R01863, EC 2.4.2.1). Catalysed by purine-nucleoside phosphorylase: deoD (Prubr_28900).
6) Hypoxanthine <=> Xanthine. Reaction R01768 or R01769. No gene is listed for this step.
7) Xanthine <=> Urate. Reaction R02103 or R02107. No gene is listed for this step.

Phenylalanine biosynthesis, chorismate => phenylpyruvate => phenylalanine (module M00024, partly present)
1) Chorismate <=> Prephenate (R01715, EC 5.4.99.5). Catalysed by chorismate mutase: Prubr_14910.
2) Prephenate <=> Phenylpyruvate. Prephenate <=> Phenylpyruvate + H2O + CO2 (R01373, EC 4.2.1.51). Catalysed by prephenate dehydratase: Prubr_25850.
